# Biosynthesis of amino acids - Neisseria mucosa FDAARGOS_260
KEGG pathway nsi01230
Organism: Neisseria mucosa FDAARGOS_260 (Prokaryotes > Bacteria > Betaproteobacteria > Neisseria)
The steps and any description are KEGG's general ones. This genome's genes are matched to them by orthology.
Class: Pathway map

This map presents a modular architecture of the biosynthesis pathways of twenty amino acids, which may be viewed as consisting of the core part and its extensions. The core part is the KEGG module for conversion of three-carbon compounds from glyceraldehyde-3P to pyruvate, together with the pathways around serine and glycine. This KEGG module is the most conserved one in the KEGG MODULE database and is found in almost all the completely sequenced genomes. The extensions are the pathways containing the reaction modules RM001, RM033, RM032, and RM002 for biosynthesis of branched-chain amino acids (left) and basic amino acids (bottom), and the pathways for biosynthesis of histidine and aromatic amino acids (top right). It is interesting to note that the so-called essential amino acids that cannot be synthesized in human and other organisms generally appear in these extensions. Furthermore, the bottom extension of basic amino acids appears to be most divergent containing multiple pathways for lysine biosynthesis and multiple gene sets for arginine biosynthesis.

Valine/isoleucine biosynthesis, pyruvate => valine / 2-oxobutanoate => isoleucine (module M00019, complete in this genome):
1. Pyruvate => (S)-2-Acetolactate. (S)-2-Acetolactate + CO2 <=> 2 Pyruvate (R00226, EC 2.2.1.6). Catalysed by acetolactate synthase I/II/III large subunit: ilvB (A6J88_01095); acetolactate synthase I/III small subunit: A6J88_01100.
2. (S)-2-Acetolactate <=> 3-Hydroxy-3-methyl-2-oxobutanoic acid (R05071, EC 1.1.1.86). Catalysed by ketol-acid reductoisomerase: A6J88_01110.
3. 3-Hydroxy-3-methyl-2-oxobutanoic acid => (R)-2,3-Dihydroxy-3-methylbutanoate. (R)-2,3-Dihydroxy-3-methylbutanoate + NADP+ <=> 3-Hydroxy-3-methyl-2-oxobutanoic acid + NADPH + H+ (R04440, EC 1.1.1.86). Catalysed by ketol-acid reductoisomerase: A6J88_01110.
  Alternative to steps 2-3: (S)-2-Acetolactate => (R)-2,3-Dihydroxy-3-methylbutanoate. (R)-2,3-Dihydroxy-3-methylbutanoate + NADP+ <=> (S)-2-Acetolactate + NADPH + H+ (R04439, EC 1.1.1.86). Catalysed by ketol-acid reductoisomerase: A6J88_01110.
4. (R)-2,3-Dihydroxy-3-methylbutanoate => 3-Methyl-2-oxobutanoic acid. (R)-2,3-Dihydroxy-3-methylbutanoate <=> 3-Methyl-2-oxobutanoic acid + H2O (R04441, EC 4.2.1.9). Catalysed by dihydroxy-acid dehydratase: A6J88_08395.
5. 3-Methyl-2-oxobutanoic acid <=> L-Valine. L-Valine + 2-Oxoglutarate <=> 3-Methyl-2-oxobutanoic acid + L-Glutamate (R01214, EC 2.6.1.42). Catalysed by branched-chain amino acid aminotransferase: A6J88_05930.
6. New starting compound: 2-Oxobutanoate => (S)-2-Aceto-2-hydroxybutanoate. Pyruvate + 2-Oxobutanoate <=> (S)-2-Aceto-2-hydroxybutanoate + CO2 (R08648, EC 2.2.1.6). Catalysed by acetolactate synthase I/II/III large subunit: ilvB; acetolactate synthase I/III small subunit: A6J88_01100.
7. (S)-2-Aceto-2-hydroxybutanoate <=> (R)-3-Hydroxy-3-methyl-2-oxopentanoate (R05069, EC 1.1.1.86). Catalysed by ketol-acid reductoisomerase: A6J88_01110.
8. (R)-3-Hydroxy-3-methyl-2-oxopentanoate => (R)-2,3-Dihydroxy-3-methylpentanoate. (R)-2,3-Dihydroxy-3-methylpentanoate + NADP+ <=> (R)-3-Hydroxy-3-methyl-2-oxopentanoate + NADPH + H+ (R05068, EC 1.1.1.86). Catalysed by ketol-acid reductoisomerase: A6J88_01110.
9. (R)-2,3-Dihydroxy-3-methylpentanoate => (S)-3-Methyl-2-oxopentanoic acid. (R)-2,3-Dihydroxy-3-methylpentanoate <=> (S)-3-Methyl-2-oxopentanoic acid + H2O (R05070, EC 4.2.1.9). Catalysed by dihydroxy-acid dehydratase: A6J88_08395.
10. (S)-3-Methyl-2-oxopentanoic acid <=> L-Isoleucine. L-Isoleucine + 2-Oxoglutarate <=> (S)-3-Methyl-2-oxopentanoic acid + L-Glutamate (R02199, EC 2.6.1.42). Catalysed by branched-chain amino acid aminotransferase: A6J88_05930.

Lysine biosynthesis, succinyl-DAP pathway, aspartate => lysine (module M00016, complete in this genome):
1. L-Aspartate => 4-Phospho-L-aspartate. ATP + L-Aspartate <=> ADP + 4-Phospho-L-aspartate (R00480, EC 2.7.2.4). Catalysed by aspartate kinase: A6J88_07615.
2. 4-Phospho-L-aspartate => L-Aspartate 4-semialdehyde. L-Aspartate 4-semialdehyde + Orthophosphate + NADP+ <=> 4-Phospho-L-aspartate + NADPH + H+ (R02291, EC 1.2.1.11). Catalysed by aspartate-semialdehyde dehydrogenase: asd (A6J88_01245).
3. L-Aspartate 4-semialdehyde => (2S,4S)-4-Hydroxy-2,3,4,5-tetrahydrodipicolinate. L-Aspartate 4-semialdehyde + Pyruvate <=> (2S,4S)-4-Hydroxy-2,3,4,5-tetrahydrodipicolinate + H2O (R10147, EC 4.3.3.7). Catalysed by 4-hydroxy-tetrahydrodipicolinate synthase: A6J88_07240.
4. (2S,4S)-4-Hydroxy-2,3,4,5-tetrahydrodipicolinate => 2,3,4,5-Tetrahydrodipicolinate. 2,3,4,5-Tetrahydrodipicolinate + NAD+ + H2O <=> (2S,4S)-4-Hydroxy-2,3,4,5-tetrahydrodipicolinate + NADH + H+ (R04198, EC 1.17.1.8). Catalysed by 4-hydroxy-tetrahydrodipicolinate reductase: A6J88_02450. Alternatively: 2,3,4,5-Tetrahydrodipicolinate + NADP+ + H2O <=> (2S,4S)-4-Hydroxy-2,3,4,5-tetrahydrodipicolinate + NADPH + H+ (R04199, EC 1.17.1.8). Catalysed by 4-hydroxy-tetrahydrodipicolinate reductase: A6J88_02450.
5. 2,3,4,5-Tetrahydrodipicolinate => N-Succinyl-2-L-amino-6-oxoheptanedioate. Succinyl-CoA + 2,3,4,5-Tetrahydrodipicolinate + H2O <=> CoA + N-Succinyl-2-L-amino-6-oxoheptanedioate (R04365, EC 2.3.1.117). Catalysed by 2,3,4,5-tetrahydropyridine-2,6-dicarboxylate N-succinyltransferase: dapD (A6J88_01440).
6. N-Succinyl-2-L-amino-6-oxoheptanedioate => N-Succinyl-LL-2,6-diaminoheptanedioate. N-Succinyl-LL-2,6-diaminoheptanedioate + 2-Oxoglutarate <=> N-Succinyl-2-L-amino-6-oxoheptanedioate + L-Glutamate (R04475, EC 2.6.1.17). Catalysed by acetylornithine/N-succinyldiaminopimelate aminotransferase: A6J88_09385; N-succinyldiaminopimelate aminotransferase: A6J88_07875.
7. N-Succinyl-LL-2,6-diaminoheptanedioate => LL-2,6-Diaminoheptanedioate. N-Succinyl-LL-2,6-diaminoheptanedioate + H2O <=> Succinate + LL-2,6-Diaminoheptanedioate (R02734, EC 3.5.1.18). Catalysed by succinyl-diaminopimelate desuccinylase: dapE (A6J88_12945).
8. LL-2,6-Diaminoheptanedioate <=> meso-2,6-Diaminoheptanedioate (R02735, EC 5.1.1.7). Catalysed by diaminopimelate epimerase: A6J88_12640.
9. meso-2,6-Diaminoheptanedioate => L-Lysine. meso-2,6-Diaminoheptanedioate <=> L-Lysine + CO2 (R00451, EC 4.1.1.20). Catalysed by diaminopimelate decarboxylase: lysA (A6J88_13315).

Shikimate pathway, phosphoenolpyruvate + erythrose-4P => chorismate (module M00022, complete in this genome):
1. Phosphoenolpyruvate + D-Erythrose 4-phosphate => 2-Dehydro-3-deoxy-D-arabino-heptonate 7-phosphate. Phosphoenolpyruvate + D-Erythrose 4-phosphate + H2O <=> 2-Dehydro-3-deoxy-D-arabino-heptonate 7-phosphate + Orthophosphate (R01826, EC 2.5.1.54). Catalysed by 3-deoxy-7-phosphoheptulonate synthase: A6J88_05685; 3-deoxy-7-phosphoheptulonate synthase: A6J88_06890.
2. 2-Dehydro-3-deoxy-D-arabino-heptonate 7-phosphate => 3-Dehydroquinate. 2-Dehydro-3-deoxy-D-arabino-heptonate 7-phosphate <=> 3-Dehydroquinate + Orthophosphate (R03083, EC 4.2.3.4). Catalysed by 3-dehydroquinate synthase: A6J88_04940.
3. 3-Dehydroquinate => 3-Dehydroshikimate. 3-Dehydroquinate <=> 3-Dehydroshikimate + H2O (R03084, EC 4.2.1.10). Catalysed by 3-dehydroquinate dehydratase I: A6J88_08075.
4. 3-Dehydroshikimate => Shikimate. Shikimate + NADP+ <=> 3-Dehydroshikimate + NADPH + H+ (R02413, EC 1.1.1.25). Catalysed by shikimate dehydrogenase: A6J88_13765.
5. Shikimate => Shikimate 3-phosphate. ATP + Shikimate <=> ADP + Shikimate 3-phosphate (R02412, EC 2.7.1.71). Catalysed by shikimate kinase: A6J88_04935.
6. Shikimate 3-phosphate => 5-O-(1-Carboxyvinyl)-3-phosphoshikimate. Phosphoenolpyruvate + Shikimate 3-phosphate <=> Orthophosphate + 5-O-(1-Carboxyvinyl)-3-phosphoshikimate (R03460, EC 2.5.1.19). Catalysed by 3-phosphoshikimate 1-carboxyvinyltransferase: aroA (A6J88_09400).
7. 5-O-(1-Carboxyvinyl)-3-phosphoshikimate => Chorismate. 5-O-(1-Carboxyvinyl)-3-phosphoshikimate <=> Chorismate + Orthophosphate (R01714, EC 4.2.3.5). Catalysed by chorismate synthase: aroC (A6J88_12885).

Histidine biosynthesis, PRPP => histidine (module M00026, complete in this genome):
1. 5-Phospho-alpha-D-ribose 1-diphosphate => 1-(5-Phospho-D-ribosyl)-ATP. 1-(5-Phospho-D-ribosyl)-ATP + Diphosphate <=> ATP + 5-Phospho-alpha-D-ribose 1-diphosphate (R01071, EC 2.4.2.17). Catalysed by ATP phosphoribosyltransferase: A6J88_06990; ATP phosphoribosyltransferase regulatory subunit: A6J88_09625.
2. 1-(5-Phospho-D-ribosyl)-ATP => Phosphoribosyl-AMP. 1-(5-Phospho-D-ribosyl)-ATP + H2O <=> Phosphoribosyl-AMP + Diphosphate (R04035, EC 3.6.1.31). Catalysed by phosphoribosyl-ATP pyrophosphohydrolase: A6J88_13220.
3. Phosphoribosyl-AMP => 5-(5-Phospho-D-ribosylaminoformimino)-1-(5-phosphoribosyl)-imidazole-4-carboxamide. Phosphoribosyl-AMP + H2O <=> 5-(5-Phospho-D-ribosylaminoformimino)-1-(5-phosphoribosyl)-imidazole-4-carboxamide (R04037, EC 3.5.4.19). Catalysed by phosphoribosyl-AMP cyclohydrolase: A6J88_13225.
4. 5-(5-Phospho-D-ribosylaminoformimino)-1-(5-phosphoribosyl)-imidazole-4-carboxamide <=> N-(5'-Phospho-D-1'-ribulosylformimino)-5-amino-1-(5''-phospho-D-ribosyl)-4-imidazolecarboxamide (R04640, EC 5.3.1.16). Catalysed by phosphoribosylformimino-5-aminoimidazole carboxamide ribotide isomerase: A6J88_13240.
5. N-(5'-Phospho-D-1'-ribulosylformimino)-5-amino-1-(5''-phospho-D-ribosyl)-4-imidazolecarboxamide => D-erythro-1-(Imidazol-4-yl)glycerol 3-phosphate. N-(5'-Phospho-D-1'-ribulosylformimino)-5-amino-1-(5''-phospho-D-ribosyl)-4-imidazolecarboxamide + L-Glutamine <=> D-erythro-1-(Imidazol-4-yl)glycerol 3-phosphate + 1-(5'-Phosphoribosyl)-5-amino-4-imidazolecarboxamide + L-Glutamate (R04558, EC 4.3.2.10). Catalysed by imidazole glycerol-phosphate synthase subunit HisF: A6J88_13230; imidazole glycerol-phosphate synthase subunit HisH: A6J88_13245.
6. D-erythro-1-(Imidazol-4-yl)glycerol 3-phosphate => 3-(Imidazol-4-yl)-2-oxopropyl phosphate. D-erythro-1-(Imidazol-4-yl)glycerol 3-phosphate <=> 3-(Imidazol-4-yl)-2-oxopropyl phosphate + H2O (R03457, EC 4.2.1.19). Catalysed by imidazoleglycerol-phosphate dehydratase: A6J88_01005.
7. 3-(Imidazol-4-yl)-2-oxopropyl phosphate => L-Histidinol phosphate. L-Histidinol phosphate + 2-Oxoglutarate <=> 3-(Imidazol-4-yl)-2-oxopropyl phosphate + L-Glutamate (R03243, EC 2.6.1.9). Catalysed by histidinol-phosphate aminotransferase: A6J88_01010.
8. L-Histidinol phosphate => L-Histidinol. Reaction R03013. No gene is listed for this step.
9. L-Histidinol => L-Histidinal. L-Histidinol + NAD+ <=> L-Histidinal + NADH + H+ (R03012, EC 1.1.1.23). Catalysed by histidinol dehydrogenase: hisD (A6J88_06980).
10. L-Histidinal => L-Histidine. L-Histidinal + H2O + NAD+ <=> L-Histidine + NADH + H+ (R01163, EC 1.1.1.23). Catalysed by histidinol dehydrogenase: hisD.

Tryptophan biosynthesis, chorismate => tryptophan (module M00023, complete in this genome):
1. Chorismate => Anthranilate. Chorismate + Ammonia <=> Anthranilate + Pyruvate + H2O (R00985, EC 4.1.3.27). Catalysed by anthranilate synthase component I: A6J88_09405; anthranilate synthase component II: A6J88_10530. Alternatively: Chorismate + L-Glutamine <=> Anthranilate + Pyruvate + L-Glutamate (R00986, EC 4.1.3.27). Catalysed by anthranilate synthase component I: A6J88_09405; anthranilate synthase component II: A6J88_10530.
2. Anthranilate => N-(5-Phospho-D-ribosyl)anthranilate. N-(5-Phospho-D-ribosyl)anthranilate + Diphosphate <=> Anthranilate + 5-Phospho-alpha-D-ribose 1-diphosphate (R01073, EC 2.4.2.18). Catalysed by anthranilate phosphoribosyltransferase: trpD (A6J88_10525).
3. N-(5-Phospho-D-ribosyl)anthranilate <=> 1-(2-Carboxyphenylamino)-1-deoxy-D-ribulose 5-phosphate (R03509, EC 5.3.1.24). Catalysed by phosphoribosylanthranilate isomerase: A6J88_00125.
4. 1-(2-Carboxyphenylamino)-1-deoxy-D-ribulose 5-phosphate => Indoleglycerol phosphate. 1-(2-Carboxyphenylamino)-1-deoxy-D-ribulose 5-phosphate <=> Indoleglycerol phosphate + CO2 + H2O (R03508, EC 4.1.1.48). Catalysed by indole-3-glycerol phosphate synthase: A6J88_02455.
5. Indoleglycerol phosphate => L-Tryptophan. L-Serine + Indoleglycerol phosphate <=> L-Tryptophan + D-Glyceraldehyde 3-phosphate + H2O (R02722, EC 4.2.1.20). Catalysed by tryptophan synthase alpha chain: A6J88_07065; tryptophan synthase beta chain: trpB (A6J88_13665).

Glycolysis, core module involving three-carbon compounds (module M00002, complete in this genome):
1. Glycerone phosphate <=> D-Glyceraldehyde 3-phosphate. D-Glyceraldehyde 3-phosphate <=> Glycerone phosphate (R01015, EC 5.3.1.1). Catalysed by triosephosphate isomerase (TIM): A6J88_01850.
2. D-Glyceraldehyde 3-phosphate <=> 3-Phospho-D-glyceroyl phosphate. D-Glyceraldehyde 3-phosphate + Orthophosphate + NAD+ <=> 3-Phospho-D-glyceroyl phosphate + NADH + H+ (R01061, EC 1.2.1.12). Catalysed by glyceraldehyde 3-phosphate dehydrogenase (phosphorylating): gap (A6J88_03145), gap (A6J88_13270).
3. 3-Phospho-D-glyceroyl phosphate <=> 3-Phospho-D-glycerate. ATP + 3-Phospho-D-glycerate <=> ADP + 3-Phospho-D-glyceroyl phosphate (R01512, EC 2.7.2.3). Catalysed by phosphoglycerate kinase: pgk (A6J88_03515).
4. 3-Phospho-D-glycerate <=> 2-Phospho-D-glycerate. 2-Phospho-D-glycerate <=> 3-Phospho-D-glycerate (R01518, EC 5.4.2.11). Catalysed by 2,3-bisphosphoglycerate-dependent phosphoglycerate mutase: A6J88_00290.
5. 2-Phospho-D-glycerate <=> Phosphoenolpyruvate. 2-Phospho-D-glycerate <=> Phosphoenolpyruvate + H2O (R00658, EC 4.2.1.11). Catalysed by enolase 1/2/3: A6J88_10255.
6. Phosphoenolpyruvate => Pyruvate. ATP + Pyruvate <=> ADP + Phosphoenolpyruvate (R00200, EC 2.7.1.40). Catalysed by pyruvate kinase: pyk (A6J88_03870).

Threonine biosynthesis, aspartate => homoserine => threonine (module M00018, complete in this genome):
1. L-Aspartate => 4-Phospho-L-aspartate. Reaction R00480 (A6J88_07615), as in step 1 of module M00016.
2. 4-Phospho-L-aspartate => L-Aspartate 4-semialdehyde. Reaction R02291 (asd), as in step 2 of module M00016.
3. L-Aspartate 4-semialdehyde => L-Homoserine. L-Homoserine + NAD+ <=> L-Aspartate 4-semialdehyde + NADH + H+ (R01773, EC 1.1.1.3). Catalysed by homoserine dehydrogenase: A6J88_11890. Alternatively: L-Homoserine + NADP+ <=> L-Aspartate 4-semialdehyde + NADPH + H+ (R01775, EC 1.1.1.3). Catalysed by homoserine dehydrogenase: A6J88_11890.
4. L-Homoserine => O-Phospho-L-homoserine. ATP + L-Homoserine <=> ADP + O-Phospho-L-homoserine (R01771, EC 2.7.1.39). Catalysed by homoserine kinase type II: thrB (A6J88_06725).
5. O-Phospho-L-homoserine => L-Threonine. O-Phospho-L-homoserine + H2O <=> L-Threonine + Orthophosphate (R01466, EC 4.2.3.1). Catalysed by threonine synthase: A6J88_11810.

Ornithine biosynthesis, glutamate => ornithine (module M00028, complete in this genome):
1. L-Glutamate => N-Acetyl-L-glutamate. Acetyl-CoA + L-Glutamate <=> CoA + N-Acetyl-L-glutamate (R00259, EC 2.3.1.1). Catalysed by glutamate N-acetyltransferase / amino-acid N-acetyltransferase: argJ (A6J88_02310); amino-acid N-acetyltransferase: argA (A6J88_04220).
2. N-Acetyl-L-glutamate => N-Acetyl-L-glutamate 5-phosphate. ATP + N-Acetyl-L-glutamate <=> ADP + N-Acetyl-L-glutamate 5-phosphate (R02649, EC 2.7.2.8). Catalysed by acetylglutamate kinase: argB (A6J88_08985).
3. N-Acetyl-L-glutamate 5-phosphate => N-Acetyl-L-glutamate 5-semialdehyde. N-Acetyl-L-glutamate 5-semialdehyde + Orthophosphate + NADP+ <=> N-Acetyl-L-glutamate 5-phosphate + NADPH + H+ (R03443, EC 1.2.1.38). Catalysed by N-acetyl-gamma-glutamyl-phosphate reductase: A6J88_04945.
4. N-Acetyl-L-glutamate 5-semialdehyde => N-Acetylornithine. N-Acetylornithine + 2-Oxoglutarate <=> N-Acetyl-L-glutamate 5-semialdehyde + L-Glutamate (R02283, EC 2.6.1.11). Catalysed by acetylornithine/N-succinyldiaminopimelate aminotransferase: A6J88_09385.
5. N-Acetylornithine => L-Ornithine. N-Acetylornithine + L-Glutamate <=> L-Ornithine + N-Acetyl-L-glutamate (R02282, EC 2.3.1.35). Catalysed by glutamate N-acetyltransferase / amino-acid N-acetyltransferase: argJ.

Pentose phosphate pathway, non-oxidative phase, fructose-6P => ribose-5P (module M00007, complete in this genome):
1. D-Fructose 6-phosphate + D-Glyceraldehyde 3-phosphate <=> D-Erythrose 4-phosphate + D-Xylulose 5-phosphate (R01067, EC 2.2.1.1). Catalysed by transketolase: tkt (A6J88_12250).
2. D-Erythrose 4-phosphate + D-Fructose 6-phosphate <=> Sedoheptulose 7-phosphate + D-Glyceraldehyde 3-phosphate. Sedoheptulose 7-phosphate + D-Glyceraldehyde 3-phosphate <=> D-Erythrose 4-phosphate + D-Fructose 6-phosphate (R08575, EC 2.2.1.2). Catalysed by transaldolase: tal (A6J88_12755).
3. Sedoheptulose 7-phosphate + D-Glyceraldehyde 3-phosphate <=> D-Ribose 5-phosphate + D-Xylulose 5-phosphate (R01641, EC 2.2.1.1). Catalysed by transketolase: tkt.
4. D-Xylulose 5-phosphate <=> D-Ribulose 5-phosphate. D-Ribulose 5-phosphate <=> D-Xylulose 5-phosphate (R01529, EC 5.1.3.1). Catalysed by ribulose-phosphate 3-epimerase: A6J88_09615.
5. D-Ribulose 5-phosphate <=> D-Ribose 5-phosphate. D-Ribose 5-phosphate <=> D-Ribulose 5-phosphate (R01056, EC 5.3.1.6). Catalysed by ribose 5-phosphate isomerase A: A6J88_08405; ribose 5-phosphate isomerase B: A6J88_02385.

Phenylalanine biosynthesis, chorismate => phenylpyruvate => phenylalanine (module M00024, complete in this genome):
1. Chorismate <=> Prephenate (R01715, EC 5.4.99.5). Catalysed by chorismate mutase / prephenate dehydratase: A6J88_13390.
2. Prephenate => Phenylpyruvate. Prephenate <=> Phenylpyruvate + H2O + CO2 (R01373, EC 4.2.1.51). Catalysed by chorismate mutase / prephenate dehydratase: A6J88_13390.
3. Phenylpyruvate => L-Phenylalanine. L-Phenylalanine + 2-Oxoglutarate <=> Phenylpyruvate + L-Glutamate (R00694, EC 2.6.1.1, 2.6.1.57, 2.6.1.9). Catalysed by aspartate aminotransferase: A6J88_01530; histidinol-phosphate aminotransferase: A6J88_01010; aromatic-amino-acid transaminase: A6J88_06310.

Tyrosine biosynthesis, chorismate => HPP => tyrosine (module M00025, complete in this genome):
1. Chorismate => Prephenate. Reaction R01715 (A6J88_13390), as in step 1 of module M00024.
2. Prephenate => 3-(4-Hydroxyphenyl)pyruvate. Prephenate + NAD+ <=> 3-(4-Hydroxyphenyl)pyruvate + CO2 + NADH + H+ (R01728, EC 1.3.1.12). Catalysed by prephenate dehydrogenase: A6J88_05965.
3. 3-(4-Hydroxyphenyl)pyruvate => L-Tyrosine. L-Tyrosine + 2-Oxoglutarate <=> 3-(4-Hydroxyphenyl)pyruvate + L-Glutamate (R00734, EC 2.6.1.1, 2.6.1.57, 2.6.1.9). Catalysed by aspartate aminotransferase: A6J88_01530; histidinol-phosphate aminotransferase: A6J88_01010; aromatic-amino-acid transaminase: A6J88_06310.

Citrate cycle, first carbon oxidation, oxaloacetate => 2-oxoglutarate (module M00010, complete in this genome):
1. Oxaloacetate + Acetyl-CoA => Citrate. Citrate + CoA <=> Acetyl-CoA + H2O + Oxaloacetate (R00351, EC 2.3.3.1, 2.3.3.5). Catalysed by citrate synthase: gltA (A6J88_12585); 2-methylcitrate synthase: A6J88_05095.
2. Citrate => Isocitrate. Citrate <=> cis-Aconitate + H2O (R01325, EC 4.2.1.3). Catalysed by aconitate hydratase 2 / 2-methylisocitrate dehydratase: acnB (A6J88_06895). Then: Isocitrate <=> cis-Aconitate + H2O (R01900, EC 4.2.1.3). Catalysed by aconitate hydratase 2 / 2-methylisocitrate dehydratase: acnB. Alternatively: Citrate <=> Isocitrate (R01324, EC 4.2.1.3). Catalysed by aconitate hydratase 2 / 2-methylisocitrate dehydratase: acnB.
3. Isocitrate => 2-Oxoglutarate. Isocitrate + NADP+ <=> Oxalosuccinate + NADPH + H+ (R01899, EC 1.1.1.42). Catalysed by isocitrate dehydrogenase: A6J88_06675. Then: Oxalosuccinate <=> 2-Oxoglutarate + CO2 (R00268, EC 1.1.1.42). Catalysed by isocitrate dehydrogenase: A6J88_06675. Alternatively: Isocitrate + NADP+ <=> 2-Oxoglutarate + CO2 + NADPH + H+ (R00267, EC 1.1.1.42). Catalysed by isocitrate dehydrogenase: A6J88_06675.

Proline biosynthesis, glutamate => proline (module M00015, complete in this genome):
1. L-Glutamate => L-Glutamyl 5-phosphate. ATP + L-Glutamate <=> ADP + L-Glutamyl 5-phosphate (R00239, EC 2.7.2.11). Catalysed by glutamate 5-kinase: A6J88_02710.
2. L-Glutamyl 5-phosphate => L-Glutamate 5-semialdehyde. L-Glutamate 5-semialdehyde + Orthophosphate + NADP+ <=> L-Glutamyl 5-phosphate + NADPH + H+ (R03313, EC 1.2.1.41). Catalysed by glutamate-5-semialdehyde dehydrogenase: A6J88_07370.
3. L-Glutamate 5-semialdehyde => (S)-1-Pyrroline-5-carboxylate. L-Glutamate 5-semialdehyde <=> (S)-1-Pyrroline-5-carboxylate + H2O (R03314). Non-enzymatic.
4. (S)-1-Pyrroline-5-carboxylate => L-Proline. L-Proline + NADP+ <=> (S)-1-Pyrroline-5-carboxylate + NADPH + H+ (R01251, EC 1.5.1.2). Catalysed by pyrroline-5-carboxylate reductase: A6J88_03750.

Arginine biosynthesis, ornithine => arginine (module M00844, complete in this genome):
1. Carbamoyl phosphate + L-Ornithine => L-Citrulline. Carbamoyl phosphate + L-Ornithine <=> Orthophosphate + L-Citrulline (R01398, EC 2.1.3.3). Catalysed by ornithine carbamoyltransferase: A6J88_12935.
2. L-Citrulline + L-Aspartate => N-(L-Arginino)succinate. ATP + L-Citrulline + L-Aspartate <=> AMP + Diphosphate + N-(L-Arginino)succinate (R01954, EC 6.3.4.5). Catalysed by argininosuccinate synthase: A6J88_04595.
3. N-(L-Arginino)succinate => L-Arginine + Fumarate. N-(L-Arginino)succinate <=> Fumarate + L-Arginine (R01086, EC 4.3.2.1). Catalysed by argininosuccinate lyase: argH (A6J88_07645).

Cysteine biosynthesis, serine => cysteine (module M00021, complete in this genome):
1. L-Serine => O-Acetyl-L-serine. L-Serine + Acetyl-CoA <=> O-Acetyl-L-serine + CoA (R00586, EC 2.3.1.30). Catalysed by serine O-acetyltransferase: cysE (A6J88_01160).
2. O-Acetyl-L-serine + Hydrogen sulfide => L-Cysteine. O-Acetyl-L-serine + Hydrogen sulfide <=> L-Cysteine + Acetate (R00897, EC 2.5.1.47). Catalysed by cysteine synthase: cysK (A6J88_12630).

Methionine biosynthesis, aspartate => homoserine => methionine (module M00017, partly present):
1. L-Aspartate => 4-Phospho-L-aspartate. Reaction R00480 (A6J88_07615), as in step 1 of module M00016.
2. 4-Phospho-L-aspartate => L-Aspartate 4-semialdehyde. Reaction R02291 (asd), as in step 2 of module M00016.
3. L-Aspartate 4-semialdehyde => L-Homoserine. Reaction R01773 (A6J88_11890), as in step 3 of module M00018. Alternatively: Reaction R01775 (A6J88_11890), as in step 3 of module M00018.
4. L-Homoserine => O-Succinyl-L-homoserine. Succinyl-CoA + L-Homoserine <=> CoA + O-Succinyl-L-homoserine (R01777, EC 2.3.1.46). Catalysed by homoserine O-acetyltransferase/O-succinyltransferase: A6J88_08720.
5. O-Succinyl-L-homoserine => L-Cystathionine. O-Succinyl-L-homoserine + L-Cysteine <=> L-Cystathionine + Succinate (R03260, EC 2.5.1.48). Catalysed by cystathionine gamma-synthase: A6J88_10435.
6. From the product of step 3: L-Homoserine => O-Phospho-L-homoserine. Reaction R01771 (thrB), as in step 4 of module M00018.
7. O-Phospho-L-homoserine => L-Cystathionine. Reaction R13363. No gene is listed for this step.
8. L-Cystathionine => L-Homocysteine. Reaction R01286. No gene is listed for this step.
9. L-Homocysteine => L-Methionine. 5-Methyltetrahydropteroyltri-L-glutamate + L-Homocysteine <=> Tetrahydropteroyltri-L-glutamate + L-Methionine (R04405, EC 2.1.1.14). Catalysed by 5-methyltetrahydropteroyltriglutamate--homocysteine methyltransferase: A6J88_08295.

Isoleucine biosynthesis, pyruvate => 2-oxobutanoate (module M00535, partly present):
1. Pyruvate => (R)-2-Methylmalate. Reaction R07399. No gene is listed for this step.
2. (R)-2-Methylmalate => 2-Methylmaleate. (R)-2-Methylmalate <=> 2-Methylmaleate + H2O (R03896, EC 4.2.1.35). Catalysed by 3-isopropylmalate/(R)-2-methylmalate dehydratase large subunit: leuC (A6J88_11595); 3-isopropylmalate/(R)-2-methylmalate dehydratase small subunit: leuD (A6J88_11615).
3. 2-Methylmaleate => D-erythro-3-Methylmalate. 2-Methylmaleate + H2O <=> D-erythro-3-Methylmalate (R03898, EC 4.2.1.35). Catalysed by 3-isopropylmalate/(R)-2-methylmalate dehydratase large subunit: leuC; 3-isopropylmalate/(R)-2-methylmalate dehydratase small subunit: leuD.
4. D-erythro-3-Methylmalate => 2-Oxobutanoate. 2-Oxobutanoate + CO2 + NADH + H+ <=> D-erythro-3-Methylmalate + NAD+ (R00994, EC 1.1.1.85). Catalysed by 3-isopropylmalate dehydrogenase: leuB (A6J88_11635).

Cysteine biosynthesis, methionine => cysteine (module M00609, partly present):
1. L-Methionine => S-Adenosyl-L-methionine. Orthophosphate + Diphosphate + S-Adenosyl-L-methionine <=> ATP + L-Methionine + H2O (R00177, EC 2.5.1.6). Catalysed by S-adenosylmethionine synthetase: A6J88_00265.
2. S-Adenosyl-L-methionine => S-Adenosyl-L-homocysteine. Reaction R10404. No gene is listed for this step.
3. S-Adenosyl-L-homocysteine => S-Ribosyl-L-homocysteine. S-Adenosyl-L-homocysteine + H2O <=> S-Ribosyl-L-homocysteine + Adenine (R00194, EC 3.2.2.9). Catalysed by adenosylhomocysteine nucleosidase: A6J88_09170.
4. S-Ribosyl-L-homocysteine => L-Homocysteine. S-Ribosyl-L-homocysteine <=> (S)-4,5-Dihydroxypentane-2,3-dione + L-Homocysteine (R01291, EC 4.4.1.21). Catalysed by S-ribosylhomocysteine lyase: A6J88_13300.
5. L-Homocysteine => L-Cystathionine. Reaction R10305. No gene is listed for this step.
6. L-Cystathionine => L-Cysteine. Reaction R01001. No gene is listed for this step.

Serine biosynthesis, glycerate-3P => serine (module M00020, partly present):
1. 3-Phospho-D-glycerate <=> 3-Phosphonooxypyruvate. Reaction R01513. No gene is listed for this step.
2. 3-Phosphonooxypyruvate <=> O-Phospho-L-serine. O-Phospho-L-serine + 2-Oxoglutarate <=> 3-Phosphonooxypyruvate + L-Glutamate (R04173, EC 2.6.1.52). Catalysed by phosphoserine aminotransferase: A6J88_12845.
3. O-Phospho-L-serine => L-Serine. O-Phospho-L-serine + H2O <=> L-Serine + Orthophosphate (R00582, EC 3.1.3.3). Catalysed by phosphoserine phosphatase: serB (A6J88_06400).

Further reactions:
  L-Threonine => 2-Oxobutanoate. L-Threonine <=> 2-Oxobutanoate + Ammonia (R00996, EC 4.3.1.19). Catalysed by threonine dehydratase: ilvA (A6J88_09245).
  D-Fructose 1,6-bisphosphate <=> D-Glyceraldehyde 3-phosphate. D-Fructose 1,6-bisphosphate <=> Glycerone phosphate + D-Glyceraldehyde 3-phosphate (R01068, EC 4.1.2.13). Catalysed by fructose-bisphosphate aldolase, class II: A6J88_02355.
  Prephenate => L-Arogenate. Oxaloacetate + L-Arogenate <=> L-Aspartate + Prephenate (R01731, EC 2.6.1.57). Catalysed by aromatic-amino-acid transaminase: A6J88_06310.
  L-Arogenate => L-Phenylalanine. L-Arogenate <=> L-Phenylalanine + H2O + CO2 (R00691, EC 4.2.1.51). Catalysed by chorismate mutase / prephenate dehydratase: A6J88_13390.
  D-Ribose 5-phosphate => 5-Phospho-alpha-D-ribose 1-diphosphate. ATP + D-Ribose 5-phosphate <=> AMP + 5-Phospho-alpha-D-ribose 1-diphosphate (R01049, EC 2.7.6.1). Catalysed by ribose-phosphate pyrophosphokinase: A6J88_13025.
  3-Methyl-2-oxobutanoic acid => alpha-Isopropylmalate. alpha-Isopropylmalate + CoA <=> Acetyl-CoA + 3-Methyl-2-oxobutanoic acid + H2O (R01213, EC 2.3.3.13). Catalysed by 2-isopropylmalate synthase: A6J88_09755.
  alpha-Isopropylmalate => (2R,3S)-3-Isopropylmalate. (2R,3S)-3-Isopropylmalate <=> alpha-Isopropylmalate (R10170, EC 4.2.1.33). Catalysed by 3-isopropylmalate/(R)-2-methylmalate dehydratase large subunit: leuC; 3-isopropylmalate/(R)-2-methylmalate dehydratase small subunit: leuD.
  (2R,3S)-3-Isopropylmalate => 4-Methyl-2-oxopentanoate. (2R,3S)-3-Isopropylmalate + NAD+ <=> 4-Methyl-2-oxopentanoate + CO2 + NADH + H+ (R10052, EC 1.1.1.85). Catalysed by 3-isopropylmalate dehydrogenase: leuB.
  L-Aspartate <=> Oxaloacetate. L-Aspartate + 2-Oxoglutarate <=> Oxaloacetate + L-Glutamate (R00355, EC 2.6.1.1). Catalysed by aspartate aminotransferase: A6J88_01530.
  L-Glutamate => L-Glutamine. ATP + L-Glutamate + Ammonia <=> ADP + Orthophosphate + L-Glutamine (R00253, EC 6.3.1.2). Catalysed by glutamine synthetase: glnA (A6J88_00005).
  Glycine <=> L-Serine. 5,10-Methylenetetrahydrofolate + Glycine + H2O <=> Tetrahydrofolate + L-Serine (R00945, EC 2.1.2.1). Catalysed by glycine hydroxymethyltransferase: glyA (A6J88_11870).
  L-Serine => Pyruvate. L-Serine <=> Pyruvate + Ammonia (R00220, EC 4.3.1.17, 4.3.1.19). Catalysed by L-serine dehydratase: A6J88_02375; threonine dehydratase: ilvA.
  2-Oxoglutarate <=> L-Glutamate. L-Alanine + 2-Oxoglutarate <=> Pyruvate + L-Glutamate (R00258, EC 2.6.1.2). Catalysed by alanine-synthesizing transaminase: A6J88_08440.
  (S)-1-Pyrroline-5-carboxylate => L-Proline. L-Proline + NAD+ <=> (S)-1-Pyrroline-5-carboxylate + NADH + H+ (R01248, EC 1.5.1.2). Catalysed by pyrroline-5-carboxylate reductase: A6J88_03750.
  O-Phospho-L-serine => L-Cysteine. O-Phospho-L-serine + Hydrogen sulfide <=> L-Cysteine + Orthophosphate (R07274, EC 2.5.1.47). Catalysed by cysteine synthase: cysK.
  L-Histidinol => L-Histidine. L-Histidinol + 2 NAD+ + H2O <=> L-Histidine + 2 NADH + 2 H+ (R01158, EC 1.1.1.23). Catalysed by histidinol dehydrogenase: hisD.
  L-Leucine <=> 4-Methyl-2-oxopentanoate. L-Leucine + 2-Oxoglutarate <=> 4-Methyl-2-oxopentanoate + L-Glutamate (R01090, EC 2.6.1.42). Catalysed by branched-chain amino acid aminotransferase: A6J88_05930.

Modules complete in this genome:
  Valine/isoleucine biosynthesis, pyruvate => valine / 2-oxobutanoate => isoleucine (M00019)
  Cysteine biosynthesis, serine => cysteine (M00021)
  Shikimate pathway, phosphoenolpyruvate + erythrose-4P => chorismate (M00022)
  Tryptophan biosynthesis, chorismate => tryptophan (M00023)
  Phenylalanine biosynthesis, chorismate => phenylpyruvate => phenylalanine (M00024)
  Tyrosine biosynthesis, chorismate => HPP => tyrosine (M00025)
  Histidine biosynthesis, PRPP => histidine (M00026)
  Ornithine biosynthesis, glutamate => ornithine (M00028)
  Citrate cycle, first carbon oxidation, oxaloacetate => 2-oxoglutarate (M00010)
  Glycolysis, core module involving three-carbon compounds (M00002)
  PRPP biosynthesis, ribose-5P => PRPP (M00005)
  Pentose phosphate pathway, non-oxidative phase, fructose-6P => ribose-5P (M00007)
  Proline biosynthesis, glutamate => proline (M00015)
  Lysine biosynthesis, succinyl-DAP pathway, aspartate => lysine (M00016)
  Threonine biosynthesis, aspartate => homoserine => threonine (M00018)
  Isoleucine biosynthesis, threonine => 2-oxobutanoate => isoleucine (M00570)
  Leucine biosynthesis, 2-oxoisovalerate => 2-oxoisocaproate (M00432)
  Arginine biosynthesis, ornithine => arginine (M00844)
